AGORA2 Cutibacterium acnes HL027PA1: Terpenoid backbone biosynthesis
Organism: Cutibacterium acnes HL027PA1
18 reactions and 16 genes.

- Glyceraldehyde 3-phosphate + H+ + Pyruvate -> CO2 + 1-deoxy-D-xylulose 5-phosphate in the cytosol. 1-deoxy-D-xylulose 5-phosphate synthase (EC 4.1.3.37), encoded by 765111.3.1153.peg.
- 1-deoxy-D-xylulose 5-phosphate + H+ + NADPH <-> 2-C-methyl-D-erythritol 4-phosphate + NADP+ in the cytosol. 1-deoxy-D-xylulose reductoisomerase, reversible (EC 1.1.1.267), encoded by HMPREF9609_RS00520 or WP_002518367.1.
- 2-C-methyl-D-erythritol 4-phosphate + CTP + H+ -> 4-(cytidine 5-diphospho)-2-C-methyl-D-erythritol + Diphosphate in the cytosol. 2-C-methyl-D-erythritol 4-phosphate cytidylyltransferase (EC 2.7.7.60), encoded by HMPREF9609_RS02830 or WP_002517178.1.
- 4-(cytidine 5-diphospho)-2-C-methyl-D-erythritol + ATP -> 2-phospho-4-(cytidine 5-diphospho)-2-C-methyl-D-erythritol + ADP + H+ in the cytosol. 4-(cytidine 5-diphospho)-2-C-methyl-D-erythritol kinase (EC 2.7.1.148), encoded by HMPREF9609_RS02000.
- 2-phospho-4-(cytidine 5-diphospho)-2-C-methyl-D-erythritol -> 2-C-methyl-D-erythritol 2,4-cyclodiphosphate + CMP in the cytosol. 2-C-methyl-D-erythritol 2,4-cyclodiphosphate synthase (EC 4.6.1.12), encoded by WP_002518734.1 or HMPREF9609_RS02825.
- 2-C-methyl-D-erythritol 2,4-cyclodiphosphate + NADH -> 1-hydroxy-2-methyl-2-(E)-butenyl 4-diphosphate + H2O + NAD+ in the cytosol. 2C-methyl-D-erythritol 2,4 cyclodiphosphate dehydratase (EC 1.17.7.1), encoded by HMPREF9609_RS00540.
- 1-hydroxy-2-methyl-2-(E)-butenyl 4-diphosphate + H+ + NADH -> Dimethylallyl diphosphate + H2O + NAD+ in the cytosol. 1-hydroxy-2-methyl-2-(E)-butenyl 4-diphosphate reductase (dmpp) (EC 1.17.1.2), encoded by HMPREF9609_RS01195 or WP_002515204.1.
- 1-hydroxy-2-methyl-2-(E)-butenyl 4-diphosphate + H+ + NADPH <-> Dimethylallyl diphosphate + H2O + NADP+ in the cytosol. 4-hydroxy-3-methylbut-2-enyl diphosphate reductase (NADP), reversible (EC 1.17.1.2), encoded by WP_002515204.1 or HMPREF9609_RS01195.
- Dimethylallyl diphosphate + Leachianone G <-> Diphosphate + Sophoraflavanone G in the cytosol. dimethylallyl-diphosphate:leachianone-G 2-dimethylallyltransferase, encoded by HMPREF9609_RS06270.
- Dimethylallyl diphosphate + Naringenin <-> Flavaprenin + Diphosphate in the cytosol. dimethylallyl-diphosphate:naringenin 8-dimethylallyltransferase, encoded by WP_002515366.1 or HMPREF9609_RS07920.
- 1-hydroxy-2-methyl-2-(E)-butenyl 4-diphosphate + H+ + NADH -> H2O + Isopentenyl diphosphate + NAD+ in the cytosol. 1-hydroxy-2-methyl-2-(E)-butenyl 4-diphosphate reductase (ipdp) (EC 1.17.1.2), encoded by HMPREF9609_RS01195 or WP_002515204.1.
- 2-trans,6-trans,10-trans-geranylgeranyl diphosphate(3-) + Isopentenyl diphosphate -> all-trans-Pentaprenyl diphosphate + Diphosphate in the cytosol. geranylgeranyltranstransferase (EC 2.5.1.81), encoded by HMPREF9609_RS07785.
- Isopentenyl diphosphate + all-trans-Pentaprenyl diphosphate -> all-trans-Hexaprenyl diphosphate + Diphosphate in the cytosol. trans-pentaprenyltranstransferase (EC 2.5.1.90), encoded by HMPREF9609_RS07785.
- all-trans-Hexaprenyl diphosphate + Isopentenyl diphosphate -> all-trans-Heptaprenyl diphosphate + Diphosphate in the cytosol. trans-hexaprenyltranstransferase (EC 2.5.1.30), encoded by HMPREF9609_RS07785.
- all-trans-Heptaprenyl diphosphate + Isopentenyl diphosphate -> all-trans-Octaprenyl diphosphate + Diphosphate in the cytosol. all-trans-Heptaprenyltransferase (EC 2.5.1.90), encoded by HMPREF9609_RS07785.
- Isopentenyl diphosphate + all-trans-Octaprenyl diphosphate -> all-trans-Nonaprenyl diphosphate; solanesyl diphosphate + Diphosphate in the cytosol. All-trans-Octaprenyltransferase, encoded by HMPREF9609_RS07785.
- 1-hydroxy-2-methyl-2-(E)-butenyl 4-diphosphate + H+ + NADPH -> H2O + Isopentenyl diphosphate + NADP+ in the cytosol. isopentenyl-diphosphateNAD(P)+ oxidoreductase (EC 1.17.1.2), encoded by HMPREF9609_RS01195 or WP_002515204.1.
- H2O + O2 + Prenyl-L-cysteine -> L-cysteine + Hydrogen peroxide + Prenal in the cytosol. S-prenyl-L-cysteine:oxygen oxidoreductase, encoded by WP_002518120.1.